One subsystem of AGORA2 Lactobacillus paracasei Lc 10, a genome-scale metabolic model of Lactobacillus paracasei Lc 10, version 2.01: 10 reactions and 12 genes.
Reactions are grouped by the subsystem they have in other AGORA2 strains.

- glycolaldehyde + Water + Nicotinamide adenine dinucleotide -> glycolate + 2 proton + Nicotinamide adenine dinucleotide - reduced in the cytoplasm. Glycolaldehyde Dehydrogenase (EC 1.2.1.21), encoded by LCALC10_RS02415.
- Carbon dioxide + glycolaldehyde -> proton + 3-hydroxypyruvate in the cytoplasm. Glycoaldehyde:CO2 ligase (EC 4.1.1.40), encoded by WP_003604966.1 or LCALC10_RS07195 or LCALC10_RS07890 or LCALC10_RS07895.
- 3-hydroxypyruvate <-> 2-Hydroxy-3-oxopropanoate in the cytoplasm. hydroxypyruvate isomerase (EC 5.3.1.22), encoded by WP_003573960.1.
- 2-Hydroxy-3-oxopropanoate + proton + Nicotinamide adenine dinucleotide - reduced -> D-glycerate + Nicotinamide adenine dinucleotide in the cytoplasm. tartronate semialdehyde reductase irreversible, encoded by LCALC10_RS12275 or LCALC10_RS12275.
- ATP + D-glycerate -> D-Glycerate 2-phosphate + ADP + proton in the cytoplasm. Glycerate Kinase (EC 2.7.1.165, 2.7.1.31), encoded by WP_003583604.1 or LCALC10_RS10915.
- 2-Hydroxy-3-oxopropanoate + proton + Nicotinamide adenine dinucleotide phosphate - reduced <-> D-glycerate + Nicotinamide adenine dinucleotide phosphate in the cytoplasm. tartronate semialdehyde reductase, NADP (EC 1.1.1.60), encoded by LCALC10_RS12275 or LCALC10_RS12275.
- glyoxylate + Water + Nicotinamide adenine dinucleotide -> 2 proton + Nicotinamide adenine dinucleotide - reduced + oxalate(2-) in the cytoplasm. Glyoxylate Oxidase, encoded by WP_003605981.1.
- glyoxylate + proton + Nicotinamide adenine dinucleotide - reduced -> glycolate + Nicotinamide adenine dinucleotide in the cytoplasm. Glycolate dehydrogenase (NAD) (EC 1.1.1.26), encoded by (LCALC10_RS12515 and LCALC10_RS12515) or LCALC10_RS12515.
- glyoxylate + proton + Nicotinamide adenine dinucleotide phosphate - reduced -> glycolate + Nicotinamide adenine dinucleotide phosphate in the cytoplasm. Glycolate Dehydrogenase (NADP) (EC 1.1.1.79), encoded by LCALC10_RS12515 and LCALC10_RS12515.
- 2-phosphonatoglycolate(3-) + Water -> glycolate + hydrogenphosphate in the cytoplasm. Phosphoglycolate Phosphatase (EC 3.1.3.18), encoded by LCALC10_RS10270.

Subsystem: Glyoxylate and dicarboxylate metabolism